Lactobacillus plantarum strain S11T3E (Tjmoutinho/Lactobacillus): Purine metabolism
Organism: Lactiplantibacillus plantarum
46 reactions and 40 genes.
The model file names no subsystems; reactions are grouped by the subsystem or pathway that their identifiers have in BiGG, VMH, KEGG or MetaCyc, so a group may be only a fragment of its pathway.

reaction | equation | compartment | EC | gene rule | PMID
ATP phosphohydrolase (protein-secreting) | H2O + ATP → ADP + Phosphate + H+ | cytosol | 3.6.1.15, 3.6.1.3, 3.6.1.5 | 1590_._480_._peg_._1076 or 1590_._480_._peg_._2601 | -
ATP:adenylylsulfate 3'-phosphotransferase | ATP + APS ⇌ ADP + 3-phosphoadenylylsulfate + H+ | cytosol | 2.7.1.25 | 1590_._480_._peg_._3006 | -
guanosine-3',5'-bis(diphosphate) 3'-diphosphohydrolase | H2O + Guanosine 3',5'-bis(diphosphate) → PPi + GDP | cytosol | 3.1.7.2 | 1590_._480_._peg_._2207 | -
ATP:AMP phosphotransferase | ATP + AMP + H+ ⇌ 2 ADP | cytosol | 2.7.4.3 | 1590_._480_._peg_._266 | -
2'-Deoxyguanosine 5'-triphosphate:oxydized-thioredoxin 2'-oxidoreductase | GTP + trdrd → H2O + dGTP + trdox | cytosol | 1.17.4.2 | 1590_._480_._peg_._970 | -
ATP:dGDP phosphotransferase | ATP + dGDP ⇌ ADP + dGTP | cytosol | 2.7.4.6 | 1590_._480_._peg_._2439 | -
ATP:deoxyguanosine 5'-phosphotransferase | ATP + Deoxyguanosine ⇌ ADP + H+ + dGMP | cytosol | 2.7.1.113 | ((1590_._480_._peg_._232 or 1590_._480_._peg_._2971) and (1590_._480_._peg_._232 or 1590_._480_._peg_._2971)) or (1590_._480_._peg_._232 or 1590_._480_._peg_._2971) | -
ATP:(d)GMP phosphotransferase | ATP + H+ + dGMP ⇌ ADP + dGDP | cytosol | 2.7.4.12, 2.7.4.8 | 1590_._480_._peg_._3179 or 1590_._480_._peg_._3179 | -
Adenosine ribohydrolase | H2O + Adenosine ⇌ D-Ribose + Adenine | cytosol | 3.2.2.1, 3.2.2.7, 3.2.2.8 | 1590_._480_._peg_._1522 | -
Xanthosine ribohydrolase | H2O + Xanthosine ⇌ D-Ribose + XAN | cytosol | 3.2.2.1, 3.2.2.8 | 1590_._480_._peg_._1522 | -
Inosine ribohydrolase | H2O + Inosine ⇌ D-Ribose + HYXN | cytosol | 3.2.2.1, 3.2.2.2, 3.2.2.8 | 1590_._480_._peg_._1522 | -
Guanosine ribohydrolase | H2O + Guanosine ⇌ D-Ribose + Guanine | cytosol | 3.2.2.1, 3.2.2.8 | 1590_._480_._peg_._1522 | -
GMP:diphosphate 5-phospho-alpha-D-ribosyltransferase | PRPP + Guanine → PPi + H+ + GMP | cytosol | 2.4.2.22, 2.4.2.7, 2.4.2.8 | 1590_._480_._peg_._1799 | -
inosine-5'-phosphate:NADP+ oxidoreductase (aminating) | NADPH + 2 H+ + GMP → NADP + NH3 + IMP | cytosol | 1.6.6.8, 1.7.1.7 | 1590_._480_._peg_._791 | -
IMP:L-aspartate ligase (GDP-forming) | GTP + L-Aspartate + IMP → Phosphate + GDP + 2 H+ + Adenylosuccinate | cytosol | 6.3.4.4 | 1590_._480_._peg_._790 | -
N6-(1,2-dicarboxyethyl)AMP AMP-lyase (fumarate-forming) | Adenylosuccinate ⇌ AMP + Fumarate | cytosol | 4.3.2.2 | 1590_._480_._peg_._789 or 1590_._480_._peg_._789 | -
1-(5'-Phosphoribosyl)-5-amino-4-(N-succinocarboxamide)-imidazole AMP-lyase | SAICAR ⇌ H+ + Fumarate + AICAR | cytosol | 4.3.2.2 | 1590_._480_._peg_._789 or 1590_._480_._peg_._789 | -
10-Formyltetrahydrofolate:5'-phosphoribosyl-5-amino-4-imidazolecarboxamide formyltransferase | 10-Formyltetrahydrofolate + AICAR ⇌ Tetrahydrofolate + FAICAR | cytosol | 2.1.2.3 | 1590_._480_._peg_._81 and 1590_._480_._peg_._81 | -
10-Formyltetrahydrofolate:5'-phosphoribosylglycinamide formyltransferase | 10-Formyltetrahydrofolate + GAR ⇌ H+ + Tetrahydrofolate + N-Formyl-GAR | cytosol | 2.1.2.2 | 1590_._480_._peg_._80 or 1590_._480_._peg_._80 | -
5'-Phosphoribosylformylglycinamide:L-glutamine amido-ligase (ADP-forming) | H2O + ATP + L-Glutamine + N-Formyl-GAR → ADP + Phosphate + L-Glutamate + H+ + 5'-Phosphoribosylformylglycinamidine | cytosol | 6.3.5.3 | 1590_._480_._peg_._75 and 1590_._480_._peg_._76 and 1590_._480_._peg_._77 | -
2-(Formamido)-N1-(5-phosphoribosyl)acetamidine cyclo-ligase (ADP-forming) | ATP + 5'-Phosphoribosylformylglycinamidine ⇌ ADP + Phosphate + H+ + AIR | cytosol | 6.3.3.1 | 1590_._480_._peg_._79 or 1590_._480_._peg_._79 | -
IMP 1,2-hydrolase (decyclizing) | H2O + IMP ⇌ FAICAR | cytosol | 2.1.2.3, 3.5.4.10 | 1590_._480_._peg_._81 and 1590_._480_._peg_._81 | -
IMP:NAD+ oxidoreductase | H2O + NAD + IMP ⇌ NADH + H+ + XMP | cytosol | 1.1.1.205 | 1590_._480_._peg_._724 | -
ATP:GMP phosphotransferase | ATP + H+ + GMP ⇌ ADP + GDP | cytosol | 2.7.4.8 | 1590_._480_._peg_._3179 or 1590_._480_._peg_._3179 | -
IMP:diphosphate phospho-D-ribosyltransferase | PRPP + HYXN → PPi + H+ + IMP | cytosol | 2.4.2.8 | 1590_._480_._peg_._1799 | -
XMP:pyrophosphate phosphoribosyltransferase | PRPP + XAN → PPi + H+ + XMP | cytosol | 2.4.2.22, 2.4.2.8 | 1590_._480_._peg_._1799 or (1590_._480_._peg_._334 or 1590_._480_._peg_._335) | -
Adenine aminohydrolase | H2O + H+ + Adenine → NH3 + HYXN | cytosol | 3.5.4.2 | 1590_._480_._peg_._1331 | -
AMP:diphosphate phospho-D-ribosyltransferase | PRPP + Adenine → PPi + AMP + H+ | cytosol | 2.4.2.7, 2.4.2.8 | 1590_._480_._peg_._1286 or 1590_._480_._peg_._565 | -
5-phosphoribosylamine:diphosphate phospho-alpha-D-ribosyltransferase (glutamate-amidating) | H2O + L-Glutamine + PRPP → PPi + L-Glutamate + H+ + 5-Phosphoribosylamine | cytosol | 2.4.2.14 | 1590_._480_._peg_._78 or 1590_._480_._peg_._475 | -
5-Phospho-D-ribosylamine:glycine ligase (ADP-forming) | ATP + Glycine + 5-Phosphoribosylamine → ADP + Phosphate + H+ + GAR | cytosol | 6.3.4.13 | 1590_._480_._peg_._82 | -
ATP:GDP phosphotransferase | ATP + GDP ⇌ ADP + GTP | cytosol | 2.7.4.6 | 1590_._480_._peg_._2439 | -
1-(5-Phosphoribosyl)-5-amino-4-carboxyimidazole:L-aspartate ligase (ADP-forming) | ATP + L-Aspartate + 5'-Phosphoribosyl-4-carboxy-5-aminoimidazole → ADP + Phosphate + H+ + SAICAR | cytosol | 6.3.2.6 | 1590_._480_._peg_._74 or 1590_._480_._peg_._79 | -
ATP:IDP phosphotransferase | ATP + IDP ⇌ ADP + ITP | cytosol | 2.7.4.6 | 1590_._480_._peg_._2439 | -
ADPribose ribophosphohydrolase | H2O + ADPribose → AMP + 2 H+ + ribose-5-phosphate | cytosol | 3.6.1.-, 3.6.1.13, 3.6.1.21 | 1590_._480_._peg_._649 | -
ATP:deoxyadenosine 5'-phosphotransferase | ATP + Deoxyadenosine ⇌ ADP + H+ + dAMP | cytosol | 2.7.1.76 | (1590_._480_._peg_._232 or 1590_._480_._peg_._2971) and (1590_._480_._peg_._232 or 1590_._480_._peg_._2971) | -
ATP:dAMP phosphotransferase | ATP + H+ + dAMP ⇌ ADP + dADP | cytosol | 2.7.4.11, 2.7.4.3 | 1590_._480_._peg_._266 | -
ATP:dADP phosphotransferase | ATP + dADP ⇌ ADP + dATP | cytosol | 2.7.4.6 | 1590_._480_._peg_._2439 | -
2'-Deoxyadenosine 5'-diphosphate:oxidized-thioredoxin 2'-oxidoreductase | ADP + trdrd → H2O + dADP + trdox | cytosol | 1.17.4.1 | 1590_._480_._peg_._120 and 1590_._480_._peg_._2362 and 1590_._480_._peg_._2363 | -
ATP:GTP 3'-diphosphotransferase | ATP + GTP ⇌ AMP + 2 H+ + Guanosine 5'-triphosphate,3'-diphosphate | cytosol | 2.7.6.5 | 1590_._480_._peg_._2207 or (1590_._480_._peg_._2485 or 1590_._480_._peg_._551) | -
2',3'-Cyclic AMP 3'-nucleotidohydrolase | H2O + 2',3'-Cyclic AMP → H+ + 3'-AMP | cytosol | 3.1.4.16 | 1590_._480_._peg_._1371 | -
2',3'-Cyclic GMP 3'-nucleotidohydrolase | H2O + 2',3'-Cyclic GMP → H+ + Gp | cytosol | 3.1.4.16 | 1590_._480_._peg_._1371 | -
ATP:adenosine 5'-phosphotransferase | ATP + Adenosine ⇌ ADP + AMP + H+ | cytosol | 2.7.1.20, 2.7.1.74 | 1590_._480_._peg_._3087 | -
2'-Deoxyguanosine 5'-diphosphate:oxidized-thioredoxin 2'-oxidoreductase | GDP + trdrd → H2O + dGDP + trdox | cytosol | 1.17.4.1 | 1590_._480_._peg_._120 and 1590_._480_._peg_._2362 and 1590_._480_._peg_._2363 | -
5-Hydroxyisourate amidohydrolase | H2O + 5-Hydroxyisourate → H+ + 5-Hydroxy-2-oxo-4-ureido-2,5-dihydro-1H-imidazole-5-carboxylate | cytosol | 3.5.2.17 | 1590_._480_._peg_._95 | -
rxn04457 | 5-Hydroxy-2-oxo-4-ureido-2,5-dihydro-1H-imidazole-5-carboxylate → CO2 + (R)-Allantoin | cytosol | - | - | -
2'-Deoxyadenosine 5'-triphosphate:oxydized-thioredoxin 2'-oxidoreductase | ATP + trdrd → H2O + dATP + trdox | cytosol | 1.17.4.2 | 1590_._480_._peg_._970 | -